SRR9205911.asm1 (Gibbons-Lab/2021_microbiome_course_data): Transport, ABC system
Organism: an organism or community that the file does not name
5 reactions and 5 genes.
The model file names no subsystems; reactions are grouped by the subsystem or pathway that their identifiers have in BiGG, VMH, KEGG or MetaCyc, so a group may be only a fragment of its pathway.

- L-alanine-L-glutamate [periplasm] + ATP [cytosol] + H2O [cytosol] -> L-alanine-L-glutamate [cytosol] + ADP [cytosol] + H+ [cytosol] + Phosphate [cytosol]. L Alaninylglutamate  LalaLglu  transport via ABC system  periplasm, encoded by k141_0_29.
- ATP [cytosol] + L-Carnosine [periplasm] + H2O [cytosol] -> ADP [cytosol] + L-Carnosine [cytosol] + H+ [cytosol] + Phosphate [cytosol]. Carnosine transport via ABC system  periplasm, encoded by k141_0_29.
- ATP [cytosol] + H2O [cytosol] + Phenylacetaldehyde [periplasm] -> ADP [cytosol] + H+ [cytosol] + Phenylacetaldehyde [cytosol] + Phosphate [cytosol]. Phenylacetaldehyde transport via ABC system  periplasm, encoded by k141_13_35.
- ATP [cytosol] + H2O [cytosol] + Urea [periplasm] -> ADP [cytosol] + H+ [cytosol] + Phosphate [cytosol] + Urea [cytosol]. Urea transport via ABC system (periplasm), encoded by (k141_55_226 and k141_57_88) or (k141_55_226 and k141_61_15).
- ATP [cytosol] + H2O [cytosol] + Pentanesulfonate [periplasm] -> ADP [cytosol] + H+ [cytosol] + Pentanesulfonate [cytosol] + Phosphate [cytosol]. Pentanesulfonate transport via ABC system  periplasm, encoded by k141_55_226.